Pentose and glucuronate interconversions in Loigolactobacillus coryniformis subsp. torquens DSM 20004 = KCTC 3535
Subsystem of 1423822.8 (Tjmoutinho/Lactobacillus), a genome-scale metabolic model of Loigolactobacillus coryniformis subsp. torquens DSM 20004 = KCTC 3535. It holds 7 reactions and 11 genes.
The model file names no subsystems; reactions are grouped by the subsystem or pathway that their identifiers have in BiGG, VMH, KEGG or MetaCyc, so a group may be only a fragment of its pathway.

reaction | equation | compartment | EC | gene rule | PMID
rxn01114_c: ATP:D-ribulose 5-phosphotransferase | ATP + D-Ribulose ⇌ ADP + H+ + D-Ribulose5-phosphate | cytosol | 2.7.1.16, 2.7.1.47 | 1423822_._8_._peg_._949 | -
rxn01044_c: D-xylose aldose-ketose-isomerase | Xylose ⇌ D-Lyxulose | cytosol | 5.3.1.5 | 1423822_._8_._peg_._2085 | -
rxn00213_c: UTP:alpha-D-glucose-1-phosphate uridylyltransferase | UTP + Glucose-1-phosphate ⇌ PPi + UDP-glucose | cytosol | 2.7.7.9 | 1423822_._8_._peg_._1224 or 1423822_._8_._peg_._648 | -
rxn02321_c: L-ribulose-5-phosphate 3-epimerase | L-ribulose-5-phosphate ⇌ L-Xylulose 5-phosphate | cytosol | 5.-.-.-, 5.1.3.1, 5.1.3.22 | 1423822_._8_._peg_._2537 | -
rxn01291_c: L-Arabitol:NADP+ 1-oxidoreductase | NADP + L-Lyxitol ⇌ NADPH + H+ + L-Arabinose | cytosol | 1.1.1.21 | 1423822_._8_._peg_._2025 or 1423822_._8_._peg_._2335 or 1423822_._8_._peg_._362 or 1423822_._8_._peg_._432 | -
rxn01292_c: L-Arabinose aldose-ketose-isomerase | L-Arabinose ⇌ L-Ribulose | cytosol | 5.3.1.4 | 1423822_._8_._peg_._1248 | -
rxn01308_c: L-xylulose 1-phosphate glycolaldehyde-lyase (glycerone-phosphate-forming) | L-Xylulose 1-phosphate ⇌ Glycerone-phosphate + Glycolaldehyde | cytosol | 4.1.2.19 | 1423822_._8_._peg_._2376 | -